geosmin biosynthesis in an organism or community that the file does not name
Subsystem of metacyc_16_0_correct_with_REVERSE (sthiele/pyasp), a genome-scale metabolic model of an organism or community that the file does not name. It holds 3 reactions.
The model file names no subsystems; reactions are grouped by the subsystem or pathway that their identifiers have in BiGG, VMH, KEGG or MetaCyc, so a group may be only a fragment of its pathway.

reaction | equation | compartment | EC | gene rule | PMID
2-trans,6-trans-farnesyl-diphosphate diphosphate-lyase | (2E,6E)-farnesyl diphosphate: C15H25O7P2 + H2O: H2O -> (1E,4S,5E,7R)-germacra-1(10),5-dien-11-ol: C15H26O + diphosphate: HO7P2 | CCO-CYTOSOL | - | - | -
germacradienol lyase | (1E,4S,5E,7R)-germacra-1(10),5-dien-11-ol: C15H26O -> (8S,9S,10S)-8,10-dimethyl-1-octalin: C12H20 + acetone: C3H6O | CCO-CYTOSOL | - | - | -
geosmin synthase | (8S,9S,10S)-8,10-dimethyl-1-octalin: C12H20 + H2O: H2O -> (-)-geosmin: C12H22O | CCO-CYTOSOL | - | - | -